One subsystem of gapfilled_cpd00264_c0 (C-CoMP-STC/GEM-mit1002), a genome-scale metabolic model of an organism or community that the file does not name: 9 reactions and 7 genes.
The model file names no subsystems; reactions are grouped by the subsystem or pathway that their identifiers have in BiGG, VMH, KEGG or MetaCyc, so a group may be only a fragment of its pathway.

reaction | equation | compartment | EC | gene rule | PMID
Acetoacetate:CoA ligase (AMP-forming) | ATP + CoA + Acetoacetate => PPi + AMP + H+ + Acetoacetyl-CoA | cytosol | 6.2.1.16 | 2502 or 3251 or 2279 or 2454 or 744 or 2455 or 781 | -
4-Hydroxybutanoate:NAD+ oxidoreductase | NAD + 4-Hydroxybutanoate <=> NADH + H+ + 4-Oxobutanoate | cytosol | 1.1.1.61, 1.2.1.16 | - | -
4-hydroxybutanoate:NADP+ oxidoreductase | NADP + 4-Hydroxybutanoate <=> NADPH + H+ + 4-Oxobutanoate | cytosol | 1.1.1.-, 1.1.1.co, 1.2.1.16 | - | -
butanal:NAD+ oxidoreductase (CoA-acylating) | NAD + CoA + Butanal <=> NADH + H+ + Butyryl-CoA | cytosol | 1.2.1.10, 1.2.1.57, 1.2.1.87 | - | -
Butanoyl-CoA:acetate CoA-transferase | Acetate + Butyryl-CoA <=> Acetyl-CoA + Butyrate | cytosol | 2.8.3.8 | - | -
acetyl-CoA: 4-hydroxybutanoate CoA transferase | Acetyl-CoA + 4-Hydroxybutanoate <=> Acetate + 4-Hydroxybutyryl-CoA | cytosol | 2.8.3.- | - | -
(E)-Glutaconate CoA-transferase | Acetyl-CoA + 2-Hydroxyglutarate <=> Acetate + 2-Hydroxyglutaryl-CoA | cytosol | 2.8.3.12 | - | -
Butanoate:CoA ligase (AMP-forming) | ATP + CoA + Butyrate => PPi + AMP + H+ + Butyryl-CoA | cytosol | 6.2.1.2, 6.2.1.3 | - | -
butanoyl-CoA:phosphate butanoyltransferase | Phosphate + Butyryl-CoA <=> CoA + Butanoylphosphate | cytosol | 2.3.1.19 | - | -

Subsystem: Butanoate metabolism